Pyruvate metabolism in an organism or community that the file does not name
Subsystem of SRR9220123.asm1 (Gibbons-Lab/2021_microbiome_course_data), a genome-scale metabolic model of an organism or community that the file does not name. It holds 20 reactions and 42 genes.
The model file names no subsystems; reactions are grouped by the subsystem or pathway that their identifiers have in BiGG, VMH, KEGG or MetaCyc, so a group may be only a fragment of its pathway.

1. AADb
   Acetate + ATP <-> Acetyl-adenylate + Diphosphate  (cytosol)
   Genes: k141_207_54

2. AADa
   Acetyl-adenylate + Coenzyme A <-> Acetyl-CoA + AMP  (cytosol)
   Genes: k141_207_54

3. Acetaldehyde dehydrogenase (acetylating) (ACALD), EC 1.2.1.10
   Acetaldehyde + Coenzyme A + Nicotinamide adenine dinucleotide <-> Acetyl-CoA + H+ + Nicotinamide adenine dinucleotide - reduced  (cytosol)
   Genes: k141_138_72 or k141_205_46 or k141_22_60 or k141_59_137

4. Phosphotransacetylase (PTAr), EC 2.3.1.8
   Acetyl-CoA + Phosphate <-> Acetyl phosphate + Coenzyme A  (cytosol)
   Genes: k141_195_79 or k141_22_52 or k141_22_57

5. Acetate kinase (ACKr), EC 2.7.2.1, 2.7.2.15
   Acetate + ATP <-> Acetyl phosphate + ADP  (cytosol)
   Genes: k141_110_46 or k141_157_116 or k141_195_80

6. Succinyl-CoA:acetate CoA transferase (SUCOAACTr), EC 2.8.3.18
   Acetate + Succinyl-CoA <-> Acetyl-CoA + Succinate  (cytosol)
   Genes: k141_71_58

7. 2-alpha-Hydroxyethylthiamine diphosphate lipoamide (ACLS_d)
   Hydroxy ethyl Thiamin diphosphate + Lipoamide <-> S-Acetyldihydrolipoamide + Thiamine diphosphate  (cytosol)
   Genes: k141_167_177

8. Acetyl-CoA synthetase (ACS), EC 6.2.1.1
   Acetate + ATP + Coenzyme A -> Acetyl-CoA + AMP + Diphosphate  (cytosol)
   Genes: k141_197_36 or k141_207_54

9. Alcohol dehydrogenase (L-lactaldehyde) (ALCD22_L), EC 1.1.1.21, 1.1.1.6, 1.1.1.78
   L-Lactaldehyde + Nicotinamide adenine dinucleotide <-> H+ + Methylglyoxal + Nicotinamide adenine dinucleotide - reduced  (cytosol)
   Genes: k141_59_132 or k141_59_78

10. Aldose reductase (acetol) (ALR3)
   Acetol cytosol + H+ + Nicotinamide adenine dinucleotide phosphate - reduced -> (S)-Propane-1,2-diol + Nicotinamide adenine dinucleotide phosphate  (cytosol)
   Genes: k141_138_73 or k141_205_46

11. (S)-Malate:(acceptor) oxidoreductase (DMALRED), EC 1.1.5.4
   Flavin adenine dinucleotide oxidized + L-Malate -> Flavin adenine dinucleotide reduced + Oxaloacetate  (cytosol)
   Genes: k141_109_111

12. Oxaloacetate decarboxylase (OAADC), EC 1.1.1.38, 1.1.1.40, 4.1.1.3
   H+ + Oxaloacetate -> CO2 + Pyruvate  (cytosol)
   Genes: k141_157_115 or k141_22_52

13. D-lactate dehydrogenase (LDH_D), EC 1.1.1.28
   D-Lactate + Nicotinamide adenine dinucleotide <-> H+ + Nicotinamide adenine dinucleotide - reduced + Pyruvate  (cytosol)
   Genes: k141_109_36 or k141_138_36 or k141_192_11

14. Pyruvate formate lyase (PFL), EC 2.3.1.54
   Coenzyme A + Pyruvate -> Acetyl-CoA + Formate  (cytosol)
   Genes: k141_0_100 or k141_197_31 or k141_42_86 or (k141_0_100 and k141_0_101) or (k141_0_100 and k141_106_37) or (k141_106_37 and k141_106_38) or (k141_110_45 and k141_42_85) or (k141_197_31 and k141_42_85) or (k141_42_85 and k141_42_86) or (k141_197_31 and k141_42_85 and k141_42_86)

15. Pyruvate flavodoxin oxidoreductase (PFOR), EC 1.2.7.-, 1.2.7.1
   Coenzyme A + Flavodoxin (oxidized) - obsolete + H+ + Pyruvate -> Acetyl-CoA + CO2 + Flavodoxin (reduced) - obsolete  (cytosol)
   Genes: (k141_130_18 and k141_192_8) or (k141_192_8 and k141_71_32)

16. D-Lactaldehyde NAD+ oxidoreductase (glutathione-formylating) (LALDO)
   Reduced glutathione + D-Lactaldehyde + Nicotinamide adenine dinucleotide <-> H+ + (R)-S-Lactoylglutathione + Nicotinamide adenine dinucleotide - reduced  (cytosol)
   Genes: k141_59_132

17. L LACD (L_LACD)
   2 Ferricytochrome c C42H52FeN8O6S2 + L-Lactate -> 2 Ferrocytochrome c C42H53FeN8O6S2 + Pyruvate  (cytosol)
   Genes: k141_95_12

18. Sodium transport out via ABC system (NAabcO), EC 3.6.3.15, 3.6.3.7
   ATP [cytosol] + H2O [cytosol] + Sodium [cytosol] -> ADP [cytosol] + H+ [cytosol] + Sodium [extracellular space] + Phosphate [cytosol]
   Genes: k141_121_3

19. Alcohol dehydrogenase  reverse rxn  acetaldehyde   ethanol (ALCD2ir), EC 1.1.1.1, 1.1.1.71
   Acetaldehyde + H+ + Nicotinamide adenine dinucleotide - reduced <-> Ethanol + Nicotinamide adenine dinucleotide  (cytosol)
   Genes: k141_142_39 or k141_16_31 or k141_199_17 or k141_200_5 or k141_207_73 or k141_59_132 or k141_59_162

20. Alcohol dehydrogenase (ethanol) (ALCD2x), EC 1.1.1.1, 1.1.1.71
   Ethanol + Nicotinamide adenine dinucleotide <-> Acetaldehyde + H+ + Nicotinamide adenine dinucleotide - reduced  (cytosol)
   Genes: k141_16_31 or k141_199_17 or k141_205_46 or k141_22_62 or k141_59_132

Genes: k141_207_54, k141_138_72, k141_205_46, k141_22_60, k141_59_137, k141_110_46, k141_157_116, k141_195_80, k141_167_177, k141_197_36, k141_59_132, k141_59_78, k141_142_39, k141_16_31, k141_199_17, k141_200_5, k141_207_73, k141_59_162, k141_22_62, k141_138_73, k141_109_111, k141_109_36, k141_138_36, k141_192_11, k141_95_12, k141_121_3, k141_157_115, k141_22_52, k141_0_100, k141_197_31, k141_42_86, k141_0_101, k141_106_37, k141_106_38, k141_110_45, k141_42_85, k141_130_18, k141_192_8, k141_71_32, k141_195_79, k141_22_57, k141_71_58